A KEGG organism pathway
Organism: Colwellia sp. PAMC 20917 (Prokaryotes > Bacteria > other Gammaproteobacteria > Colwellia)
The steps and any description are KEGG's general ones. This genome's genes are matched to them by orthology.

## Reactions
- L-Tyrosine <=> 3-(4-Hydroxyphenyl)pyruvate. L-Tyrosine + 2-Oxoglutarate <=> 3-(4-Hydroxyphenyl)pyruvate + L-Glutamate (R00734, EC 2.6.1.1, 2.6.1.9). Catalysed by aspartate aminotransferase: A3Q34_09910; histidinol-phosphate aminotransferase: A3Q34_15815.
- Prephenate => 3-(4-Hydroxyphenyl)pyruvate. Prephenate + NAD+ <=> 3-(4-Hydroxyphenyl)pyruvate + CO2 + NADH + H+ (R01728, EC 1.3.1.12). Catalysed by chorismate mutase / prephenate dehydrogenase: tyrA (A3Q34_07090).

This pathway is Novobiocin biosynthesis - Colwellia sp. PAMC 20917.
KEGG pathway coz00401
Class: Metabolism > Biosynthesis of other secondary metabolites
